Transport, Outer Membrane in an organism or community that the file does not name
Subsystem of P2_F11 (Mvgnu/glyclact), a genome-scale metabolic model of an organism or community that the file does not name. It holds 47 reactions and 33 genes.
The model file names no subsystems; reactions are grouped by the subsystem or pathway that their identifiers have in BiGG, VMH, KEGG or MetaCyc, so a group may be only a fragment of its pathway.

reaction | equation | compartment | EC | gene rule | PMID
1,4-alpha-D-glucan transport via diffusion (extracellular to periplasm) irreversible | 1,4-alpha-D-glucan [extracellular space] => 1,4-alpha-D-glucan [periplasm] | several | 2.4.1.161 | PLHLHKII_04274 | -
2 5 diketo D gluconate transport via diffusion  extracellular to periplasm | 2,5-diketo-D-gluconate [extracellular space] <=> 2,5-diketo-D-gluconate [periplasm] | several | - | - | -
3-methylbutanoic acid transport via diffusion (extracellular to periplasm) | 3-Methylbutanoic acid [extracellular space] <=> 3-Methylbutanoic acid [periplasm] | several | - | PLHLHKII_01966 or PLHLHKII_04478 | -
4-Hydroxybenzoate transport (extracellular) | 4-Hydroxybenzoate [extracellular space] <=> 4-Hydroxybenzoate [periplasm] | several | - | PLHLHKII_01966 or PLHLHKII_04478 | -
N-acetylneuraminate transport via diffusion (extracellular to periplasm) | N-Acetylneuraminate [extracellular space] <=> N-Acetylneuraminate [periplasm] | several | - | PLHLHKII_00211 or PLHLHKII_00903 or PLHLHKII_02303 or PLHLHKII_02759 | -
Adenosine transport via diffusion (extracellular to periplasm) | Adenosine [extracellular space] <=> Adenosine [periplasm] | several | - | PLHLHKII_00842 or PLHLHKII_01497 | -
Ai2 transport, outer membrane | (2R,4S)-2-methyl-2,3,3,4-tetrahydroxytetrahydrofuran [extracellular space] <=> (2R,4S)-2-methyl-2,3,3,4-tetrahydroxytetrahydrofuran [periplasm] | several | - | PLHLHKII_00115 or PLHLHKII_00903 or PLHLHKII_01656 or PLHLHKII_02303 | -
Benzoate transport via diffusion (extracellular to periplasm) | Benzoate [extracellular space] <=> Benzoate [periplasm] | several | - | PLHLHKII_01966 or PLHLHKII_04478 | -
Chloramphenicol transport via TolC system | Chloramphenicol [periplasm] + H+ [periplasm] => Chloramphenicol [extracellular space] + H+ [cytosol] | several | - | (PLHLHKII_01434 and PLHLHKII_01435 and PLHLHKII_02896) or (PLHLHKII_01434 and PLHLHKII_02896 and PLHLHKII_03725) or (PLHLHKII_02393 and PLHLHKII_02457 and PLHLHKII_02459) or (PLHLHKII_03067 and PLHLHKII_03068 and PLHLHKII_03069) | -
Co transport via diffusion (extracellular to periplasm) | Carbon monoxide [extracellular space] <=> Carbon monoxide [periplasm] | several | - | none (spontaneous) | -
Cupper transport via ton system  extracellular | Copper [extracellular space] + H+ [periplasm] => Copper [periplasm] + H+ [cytosol] | several | - | PLHLHKII_01145 and PLHLHKII_01146 | -
Deoxyadenosine transport via diffusion (extracellular to periplasm) | Deoxyadenosine [extracellular space] <=> Deoxyadenosine [periplasm] | several | - | PLHLHKII_00842 or PLHLHKII_01497 | -
Deoxycytidine transport via diffusion (extracellular to periplasm) | Deoxycytidine [extracellular space] <=> Deoxycytidine [periplasm] | several | - | PLHLHKII_00842 or PLHLHKII_01497 | -
Fatty acid (dodecanoate) transport via facilitated irreversible diffusion (extracellular to periplasm) | Dodecanoate (n-C12:0) [extracellular space] => Dodecanoate (n-C12:0) [periplasm] | several | - | PLHLHKII_02190 | -
Doxorubicin transport via TolC system | Doxorubicin [periplasm] + H+ [periplasm] => Doxorubicin [extracellular space] + H+ [cytosol] | several | - | (PLHLHKII_01434 and PLHLHKII_01435 and PLHLHKII_02896) or (PLHLHKII_01434 and PLHLHKII_02896 and PLHLHKII_03725) | -
Deoxyuridine transport via diffusion (extracellular to periplasm) | Deoxyuridine [extracellular space] <=> Deoxyuridine [periplasm] | several | - | PLHLHKII_00842 or PLHLHKII_01497 | -
FAD transport, outer membrane | FAD [periplasm] <=> FAD [extracellular space] | several | - | PLHLHKII_00115 or PLHLHKII_00903 or PLHLHKII_01656 or PLHLHKII_02303 | -
Ferric-dicitrate transport via ton system (extracellular) | Fe(III)dicitrate [extracellular space] + H+ [periplasm] => Fe(III)dicitrate [periplasm] + H+ [cytosol] | several | - | (PLHLHKII_01145 and PLHLHKII_01146) or (PLHLHKII_00020 and PLHLHKII_02874 and PLHLHKII_02875) or (PLHLHKII_00183 and PLHLHKII_01145 and PLHLHKII_01146) | -
Ferric 2,3-dihydroxybenzoylserine transport via ton system (extracellular) | Ferric 2,3-dihydroxybenzoylserine [extracellular space] + H+ [periplasm] => Ferric 2,3-dihydroxybenzoylserine [periplasm] + H+ [cytosol] | several | - | (PLHLHKII_01145 and PLHLHKII_01146) or (PLHLHKII_01146 and PLHLHKII_02874) or (PLHLHKII_00020 and PLHLHKII_02874 and PLHLHKII_02875) or (PLHLHKII_01146 and PLHLHKII_02370 and PLHLHKII_02874) or (PLHLHKII_00020 and PLHLHKII_01056 and PLHLHKII_02874 and PLHLHKII_02875) or (PLHLHKII_00020 and PLHLHKII_02370 and PLHLHKII_02874 and PLHLHKII_02875) | -
Fe-enterobactin transport via ton system (extracellular) | Fe-enterobactin [extracellular space] + H+ [periplasm] => Fe-enterobactin [periplasm] + H+ [cytosol] | several | - | (PLHLHKII_01145 and PLHLHKII_01146) or (PLHLHKII_01146 and PLHLHKII_01313 and PLHLHKII_02874) or (PLHLHKII_00020 and PLHLHKII_01313 and PLHLHKII_02874 and PLHLHKII_02875) | -
Ferroxamine transport via ton system (extracellular) | Generic ferrioxamine-Fe-III [extracellular space] + H+ [periplasm] => Generic ferrioxamine-Fe-III [periplasm] + H+ [cytosol] | several | - | (PLHLHKII_01145 and PLHLHKII_01146) or (PLHLHKII_01146 and PLHLHKII_02874) or (PLHLHKII_00020 and PLHLHKII_02874 and PLHLHKII_02875) or (PLHLHKII_00020 and PLHLHKII_02874 and PLHLHKII_02875 and PLHLHKII_03195) | -
FMN transport, outer membrane | FMN C17H19N4O9P [periplasm] <=> FMN C17H19N4O9P [extracellular space] | several | - | PLHLHKII_00115 or PLHLHKII_00903 or PLHLHKII_01656 or PLHLHKII_02303 | -
Fusidic acid transport via TolC system | Fusidic acid [periplasm] + H+ [periplasm] => Fusidic acid [extracellular space] + H+ [cytosol] | several | - | (PLHLHKII_01434 and PLHLHKII_01435 and PLHLHKII_02896) or (PLHLHKII_01434 and PLHLHKII_02896 and PLHLHKII_03725) | -
Guanine transport via diffusion (extracellular to periplasm) | Guanine [extracellular space] <=> Guanine [periplasm] | several | - | PLHLHKII_00842 or PLHLHKII_01497 or PLHLHKII_01966 or PLHLHKII_04478 | -
Hexadecanoate transport via facilitated irreversible diffusion (extracellular to periplasm) | Hexadecanoate (n-C16:0) [extracellular space] => Hexadecanoate (n-C16:0) [periplasm] | several | - | PLHLHKII_02190 | -
Hexadecenoate transport via facilitated irreversible diffusion (extracellular to periplasm) | Hexadecenoate (n-C16:1) [extracellular space] => Hexadecenoate (n-C16:1) [periplasm] | several | - | PLHLHKII_02190 | -
Inosine transport via diffusion (extracellular to periplasm) | Inosine [extracellular space] <=> Inosine [periplasm] | several | - | PLHLHKII_00842 or PLHLHKII_01497 | -
Maltohexaose transport via diffusion (extracellular to periplasm) irreversible | Maltohexaose [extracellular space] => Maltohexaose [periplasm] | several | - | PLHLHKII_04274 | -
MaltopentaoseMaltotriose transport via diffusion (extracellular to periplasm) irreversible | Maltopentaose [extracellular space] => Maltopentaose [periplasm] | several | - | PLHLHKII_04274 | -
Maltotriose transport via diffusion (extracellular to periplasm) irreversible | Maltotriose [extracellular space] => Maltotriose [periplasm] | several | - | PLHLHKII_04274 | -
MaltotetraoseMaltotriose transport via diffusion (extracellular to periplasm) irreversible | Maltotetraose [extracellular space] => Maltotetraose [periplasm] | several | - | PLHLHKII_04274 | -
MaltoseMaltotriose transport via diffusion (extracellular to periplasm) irreversible | Maltose [extracellular space] => Maltose [periplasm] | several | - | PLHLHKII_04274 | -
1-O-methyl-Beta-D-glucuronate via diffusion (extracellular) | 1-O-methyl-Beta-D-glucuronate [extracellular space] <=> 1-O-methyl-Beta-D-glucuronate [periplasm] | several | - | PLHLHKII_00115 or PLHLHKII_00903 or PLHLHKII_01656 or PLHLHKII_02303 | -
Octadecanoate transport via facilitated irreversible diffusion (extracellular to periplasm) | Octadecanoate (n-C18:0) [extracellular space] => Octadecanoate (n-C18:0) [periplasm] | several | - | PLHLHKII_02190 | -
Octadecenoate (n-C18:1) transport via facilitated irreversible diffusion (extracellular to periplasm) | Octadecenoate (n-C18:1) [extracellular space] => Octadecenoate (n-C18:1) [periplasm] | several | - | PLHLHKII_02190 | -
Oxalate:Formate antiporter (extracellular to periplasm) | Oxalate [extracellular space] <=> Oxalate [periplasm] | several | - | PLHLHKII_01966 or PLHLHKII_04478 | -
Heme ton dependend transport system  extracellular to periplasm | H+ [periplasm] + Protoheme [extracellular space] => H+ [cytosol] + Protoheme [periplasm] | several | - | PLHLHKII_00459 and PLHLHKII_01145 and PLHLHKII_01146 | -
Propanol transport via diffusion (extracellular to periplasm) | 1-Propanol [extracellular space] <=> 1-Propanol [periplasm] | several | - | PLHLHKII_01966 or PLHLHKII_04478 | -
R 3 Hydroxy acid transport diffusion C101  extracellular to periplasm | 3 Hydroxy 4Z decenic acid [periplasm] <=> 3 Hydroxy 4Z decenic acid [extracellular space] | several | - | - | -
Siroheme ton dependend transport system  extracellular to periplasm | H+ [periplasm] + Siroheme [extracellular space] => H+ [cytosol] + Siroheme [periplasm] | several | - | PLHLHKII_00459 and PLHLHKII_01145 and PLHLHKII_01146 | -
Toluene  outer membrane porin transport | Toluene [extracellular space] <=> Toluene [periplasm] | several | - | PLHLHKII_01966 or PLHLHKII_04478 | -
Tetradecanoate transport via facilitated irreversible diffusion (extracellular to periplasm) | Tetradecanoate (n-C14:0) [extracellular space] => Tetradecanoate (n-C14:0) [periplasm] | several | - | PLHLHKII_02190 | -
Tetradecenoate transport via facilitated irreversible diffusion (extracellular to periplasm) | Tetradecenoate (n-C14:1) [extracellular space] => Tetradecenoate (n-C14:1) [periplasm] | several | - | PLHLHKII_02190 | -
Tetracycline transport via TolC system | H+ [periplasm] + Tetracycline [periplasm] => H+ [cytosol] + Tetracycline [extracellular space] | several | - | (PLHLHKII_01434 and PLHLHKII_01435 and PLHLHKII_02896) or (PLHLHKII_01434 and PLHLHKII_02896 and PLHLHKII_03725) or (PLHLHKII_02393 and PLHLHKII_02457 and PLHLHKII_02459) or (PLHLHKII_03067 and PLHLHKII_03068 and PLHLHKII_03069) | -
Uridine transport via diffusion (extracellular to periplasm) | Uridine [extracellular space] <=> Uridine [periplasm] | several | - | PLHLHKII_00842 or PLHLHKII_01497 | -
Novobiocin transport via diffusion (extracellular to periplasm) | Novobiocin [extracellular space] <=> Novobiocin [periplasm] | several | - | none (spontaneous) | -
Novobiocin transport via TolC system | H+ [periplasm] + Novobiocin [periplasm] => H+ [cytosol] + Novobiocin [extracellular space] | several | - | (PLHLHKII_01434 and PLHLHKII_01435 and PLHLHKII_02896) or (PLHLHKII_01434 and PLHLHKII_02896 and PLHLHKII_03725) | -